AGORA2 Staphylococcus aureus subsp aureus USA300: Transport, extracellular (part 2 of 2)
Organism: Staphylococcus aureus subsp aureus USA300
190 reactions and 154 genes.

90. Glycyl-L-tyrosine transport via ABC system
   ATP [cytosol] + Glycyl-L-tyrosine [extracellular space] + H2O [cytosol] => ADP [cytosol] + Glycyl-L-tyrosine [cytosol] + H+ [cytosol] + phosphate [cytosol]
   Genes: (NRS_RS05005 or NRS_RS05025) or (NRS_RS05035 or NRS_RS04995) or (NRS_RS05020 or NRS_RS05000) or NRS_RS13710 or (NRS_RS05015 or NRS_RS05010 or NRS_RS01300)

91. Glycine Reversible Transport via Proton Symport
   Glycine [extracellular space] + H+ [extracellular space] <=> Glycine [cytosol] + H+ [cytosol]
   Genes: 367830.3.597_7.peg or 367830.3.852_7.peg

92. H2O Transport via Diffusion
   H2O [extracellular space] <=> H2O [cytosol]

93. h2s transport (diffusion)
   Hydrogen sulfide [extracellular space] <=> Hydrogen sulfide [cytosol]

94. Heme transport via ABC system, EC 3.6.3.41
   ATP [cytosol] + H2O [cytosol] + Protoheme [extracellular space] => ADP [cytosol] + H+ [cytosol] + Protoheme [cytosol] + phosphate [cytosol]
   Genes: (NRS_RS05270 or NRS_RS00685 or NRS_RS12110) and NRS_RS12105 and NRS_RS12100

95. Mercury (Hg+2) ABC transporter
   ATP [cytosol] + H2O [cytosol] + Hg2+ [cytosol] => ADP [cytosol] + H+ [cytosol] + Hg2+ [extracellular space] + phosphate [cytosol]
   Genes: NRS_RS00410 or NRS_RS00460 or NRS_RS14225

96. Transport of L-Histidine by Y+ Transporter
   L-histidine [cytosol] <=> L-histidine [extracellular space]
   Genes: 367830.3.2376_16.peg

97. Hydroxymethylpyrimidine transport via ABC
   4-Amino-5-hydroxymethyl-2-methylpyrimidine [extracellular space] + ATP [cytosol] + H2O [cytosol] => 4-Amino-5-hydroxymethyl-2-methylpyrimidine [cytosol] + ADP [cytosol] + H+ [cytosol] + phosphate [cytosol]
   Genes: 367830.3.1706_29.peg

98. L-isoleucine reversible transport via proton symport
   H+ [extracellular space] + L-isoleucine [extracellular space] <=> H+ [cytosol] + L-isoleucine [cytosol]
   Genes: NRS_RS01720 or NRS_RS01065 or NRS_RS07315

99. Transport of L-Isoleucine  via Sodium Symport
   L-isoleucine [extracellular space] + Sodium [extracellular space] => L-isoleucine [cytosol] + Sodium [cytosol]
   Genes: 367830.3.1648_27.peg or 367830.3.2424_27.peg

100. Inosine Transport in via Proton Symport, Reversible
   H+ [extracellular space] + Inosine [extracellular space] <=> H+ [cytosol] + Inosine [cytosol]
   Genes: NRS_RS02840

101. Lactose transport via PEP:Pyr PTS, EC 2.8.3.1
   Lactose [extracellular space] + Phosphoenolpyruvate [cytosol] => Lactose 6-phosphate [cytosol] + Pyruvate [cytosol]
   Genes: NRS_RS12185 or NRS_RS12190 or NRS_RS12185

102. L-leucine reversible transport via proton symport
   H+ [extracellular space] + L-leucine [extracellular space] <=> H+ [cytosol] + L-leucine [cytosol]
   Genes: NRS_RS01720 or NRS_RS01065 or NRS_RS07315

103. Transport of L-Leucine via Sodium Symport
   L-leucine [extracellular space] + Sodium [extracellular space] => L-leucine [cytosol] + Sodium [cytosol]
   Genes: 367830.3.1648_27.peg or 367830.3.2424_27.peg

104. L-lysine transport out via proton antiport (cytoplasm to extracellular)
   H+ [extracellular space] + L-lysine [cytosol] => H+ [cytosol] + L-lysine [extracellular space]
   Genes: NRS_RS04415

105. L-Lactate Reversible Transport via Proton Symport
   H+ [extracellular space] + L-lactate [extracellular space] <=> H+ [cytosol] + L-lactate [cytosol]
   Genes: NRS_RS00655 or NRS_RS13120

106. na1[c]/malate symporter
   L-malate [extracellular space] + Sodium [extracellular space] <=> L-malate [cytosol] + Sodium [cytosol]
   Genes: NRS_RS14970

107. L-malate reversible transport via proton symport
   H+ [extracellular space] + L-malate [extracellular space] <=> H+ [cytosol] + L-malate [cytosol]
   Genes: NRS_RS14970

108. maltohexaose transport via ABC system
   ATP [cytosol] + H2O [cytosol] + Maltohexaose [extracellular space] => ADP [cytosol] + H+ [cytosol] + Maltohexaose [cytosol] + phosphate [cytosol]
   Genes: NRS_RS01185 or NRS_RS01190 or NRS_RS01175 or NRS_RS01180

109. Maltotriose transport via ABC system, EC 3.6.3
   ATP [cytosol] + H2O [cytosol] + maltotriose [extracellular space] => ADP [cytosol] + H+ [cytosol] + maltotriose [cytosol] + phosphate [cytosol]
   Genes: NRS_RS01190 and NRS_RS01180 and NRS_RS01185 and NRS_RS01175

110. maltose transport via ABC system, EC 3.6.3.19
   ATP [cytosol] + H2O [cytosol] + Maltose [extracellular space] => ADP [cytosol] + H+ [cytosol] + Maltose [cytosol] + phosphate [cytosol]
   Genes: NRS_RS01175 or NRS_RS01175 or (NRS_RS01190 and NRS_RS01180 and NRS_RS01185)

111. maltose transport via PEP:Pyr PTS
   Maltose [extracellular space] + Phosphoenolpyruvate [cytosol] => Maltose 6-phosphate [cytosol] + Pyruvate [cytosol]
   Genes: NRS_RS01340 and NRS_RS01340 and unknown gene and NRS_RS05525

112. Mannose-6-phosphate transport via phosphate antiport
   D-Mannose 6-phosphate [extracellular space] + 2 phosphate [cytosol] => D-Mannose 6-phosphate [cytosol] + 2 phosphate [extracellular space]
   Genes: NRS_RS01215

113. mannose transport via ABC transporter
   ATP [cytosol] + H2O [cytosol] + D-Mannose [extracellular space] => ADP [cytosol] + H+ [cytosol] + D-Mannose [cytosol] + phosphate [cytosol]

114. D-mannose transport via PEP:Pyr PTS
   D-Mannose [extracellular space] + Phosphoenolpyruvate [cytosol] => D-Mannose 6-phosphate [cytosol] + Pyruvate [cytosol]
   Genes: unknown gene and NRS_RS05525 and NRS_RS14705 and NRS_RS14705 and NRS_RS14705

115. L-methionyl-L-alanine transport via ABC system
   ATP [cytosol] + H2O [cytosol] + L-methionyl-L-alanine [extracellular space] => ADP [cytosol] + H+ [cytosol] + L-methionyl-L-alanine [cytosol] + phosphate [cytosol]
   Genes: (NRS_RS05025 or NRS_RS05005) or (NRS_RS04995 or NRS_RS05035) or (NRS_RS05000 or NRS_RS05020) or NRS_RS13710 or (NRS_RS01300 or NRS_RS05015 or NRS_RS05010)

116. D-methionine transport via ABC system
   ATP [cytosol] + H2O [cytosol] + D-Methionine [extracellular space] => ADP [cytosol] + H+ [cytosol] + D-Methionine [cytosol] + phosphate [cytosol]
   Genes: unknown gene and (NRS_RS02465 or NRS_RS04485) and (NRS_RS04490 or NRS_RS02470)

117. L-methionine S-oxide transport via ABC system
   ATP [cytosol] + H2O [cytosol] + L-Methionine Sulfoxide [extracellular space] => ADP [cytosol] + H+ [cytosol] + L-Methionine Sulfoxide [cytosol] + phosphate [cytosol]
   Genes: (NRS_RS02470 or NRS_RS04490) and unknown gene and (NRS_RS02465 or NRS_RS04485)

118. L-methionine R-oxide transport via ABC system
   ATP [cytosol] + H2O [cytosol] + L-methionine-R-sulfoxide [extracellular space] => ADP [cytosol] + H+ [cytosol] + L-methionine-R-sulfoxide [cytosol] + phosphate [cytosol]
   Genes: (NRS_RS02470 or NRS_RS04490) and (NRS_RS04485 or NRS_RS02465) and unknown gene

119. L-methionine transport via ABC system
   ATP [cytosol] + H2O [cytosol] + L-methionine [extracellular space] => ADP [cytosol] + H+ [cytosol] + L-methionine [cytosol] + phosphate [cytosol]
   Genes: 367830.3.1502_23.peg or 367830.3.2398_28.peg or 367830.3.2399_27.peg or 367830.3.2400_26.peg or 367830.3.2468_23.peg or 367830.3.2470_25.peg or 367830.3.81_23.peg or 367830.3.83_25.peg

120. L-methionine reversible transport via proton symport
   H+ [extracellular space] + L-methionine [extracellular space] <=> H+ [cytosol] + L-methionine [cytosol]
   Genes: 367830.3.2384.peg

121. Menaquinone Secretion/ Uptake (Menaquinone 8)
   Menaquinone 8 [cytosol] <=> Menaquinone 8 [extracellular space]

122. mannitol transport via PEP:Pyr PTS
   D-Mannitol [extracellular space] + Phosphoenolpyruvate [cytosol] => D-Mannitol 1-phosphate [cytosol] + Pyruvate [cytosol]
   Genes: NRS_RS11955 and NRS_RS11945 and unknown gene and NRS_RS05525 and NRS_RS11945

123. manganese transport via ABC system, EC 3.6.3.35
   ATP [cytosol] + H2O [cytosol] + Mn2+ [extracellular space] => ADP [cytosol] + H+ [cytosol] + Mn2+ [cytosol] + phosphate [cytosol]
   Genes: NRS_RS03485 and unknown gene and NRS_RS03495 and NRS_RS03490

124. manganese transport in via proton symport
   H+ [extracellular space] + Mn2+ [extracellular space] => H+ [cytosol] + Mn2+ [cytosol]
   Genes: NRS_RS05635

125. Menaquinone 7 secretion
   Menaquinone 7 [cytosol] => Menaquinone 7 [extracellular space]

126. Nicotinic acid transport by proton symport reversible
   H+ [cytosol] + Nicotinate [cytosol] <=> H+ [extracellular space] + Nicotinate [extracellular space]

127. sodium transport out via proton antiport
   H+ [extracellular space] + Sodium [cytosol] => H+ [cytosol] + Sodium [extracellular space]
   Genes: (NRS_RS03480 or NRS_RS05110 or NRS_RS13540) or (NRS_RS12760 and (NRS_RS03480 or NRS_RS05110 or NRS_RS13540))

128. Nicotinamide transport by proton symport reversible
   H+ [cytosol] + Nicotinamide [cytosol] <=> H+ [extracellular space] + Nicotinamide [extracellular space]

129. Transport of Ammonium ion, EC 3.2.1.18
   Ammonium [extracellular space] <=> Ammonium [cytosol]

130. nickel transport via ABC system, EC 3.6.3.24
   ATP [cytosol] + H2O [cytosol] + nickel [extracellular space] => ADP [cytosol] + H+ [cytosol] + nickel [cytosol] + phosphate [cytosol]
   Genes: NRS_RS14985

131. nitrate transport in via proton symport
   H+ [extracellular space] + Nitrate [extracellular space] => H+ [cytosol] + Nitrate [cytosol]
   Genes: NRS_RS13230

132. nitrate transport in via nitrite antiport
   Nitrite [cytosol] + Nitrate [extracellular space] => Nitrite [extracellular space] + Nitrate [cytosol]
   Genes: 367830.3.351_9.peg

133. O2 transport in via diffusion
   O2 [extracellular space] => O2 [cytosol]

134. Lead (Pb+2) ABC transporter
   ATP [cytosol] + H2O [cytosol] + Lead [cytosol] => ADP [cytosol] + H+ [cytosol] + Lead [extracellular space] + phosphate [cytosol]
   Genes: NRS_RS00410 or NRS_RS14225 or NRS_RS00460

135. pimelate transport via diffusion, reversible
   Pimelate [extracellular space] <=> Pimelate [cytosol]

136. phosphate transport via ABC system, EC 3.6.3.27
   ATP [cytosol] + H2O [cytosol] + phosphate [extracellular space] => ADP [cytosol] + H+ [cytosol] + 2 phosphate [cytosol]
   Genes: NRS_RS07200 and NRS_RS07210 and NRS_RS07205 and NRS_RS07215

137. PIt6b irreversible
   H+ [extracellular space] + phosphate [extracellular space] => H+ [cytosol] + phosphate [cytosol]
   Genes: NRS_RS03655

138. PIt7ir
   3 Sodium [extracellular space] + phosphate [extracellular space] => 3 Sodium [cytosol] + phosphate [cytosol]
   Genes: NRS_RS00630

139. Pantothenate sodium symporter
   Sodium [extracellular space] + (R)-Pantothenate [extracellular space] => Sodium [cytosol] + (R)-Pantothenate [cytosol]
   Genes: 367830.3.1940_1.peg

140. Diphosphate export via proton symport
   H+ [cytosol] + Diphosphate [cytosol] => H+ [extracellular space] + Diphosphate [extracellular space]
   Genes: NRS_RS03655

141. Transport of Proline via Pat4
   L-proline [extracellular space] <=> L-proline [cytosol]
   Genes: NRS_RS03125

142. L proline transport in via proton symport
   H+ [extracellular space] + L-proline [extracellular space] => H+ [cytosol] + L-proline [cytosol]
   Genes: NRS_RS03125

143. Na+/Proline-L Symporter
   Sodium [extracellular space] + L-proline [extracellular space] => Sodium [cytosol] + L-proline [cytosol]
   Genes: NRS_RS10620

144. Putrescine-ABC transport, EC 3.6.3.31
   ATP [cytosol] + H2O [cytosol] + Putrescine [extracellular space] => ADP [cytosol] + H+ [cytosol] + phosphate [cytosol] + Putrescine [cytosol]
   Genes: unknown gene and NRS_RS05615 and unknown gene and NRS_RS05620 and unknown gene and NRS_RS05610 and NRS_RS05605

145. riboflavin transport in via proton symport reversible
   H+ [extracellular space] + Riboflavin [extracellular space] <=> H+ [cytosol] + Riboflavin [cytosol]
   Genes: NRS_RS07740

146. salicin transport via PEP:Pyr PTS
   Phosphoenolpyruvate [cytosol] + Salicin [extracellular space] => Pyruvate [cytosol] + Salicin 6-phosphate [cytosol]
   Genes: unknown gene and NRS_RS05525 and unknown genes

147. D sorbitol transport via PEPPyr PTS
   Phosphoenolpyruvate [cytosol] + D-glucitol [extracellular space] => Pyruvate [cytosol] + D-Sorbitol 6-phosphate [cytosol]
   Genes: unknown gene and NRS_RS05525 and unknown genes

148. L-serine reversible transport via proton symport
   H+ [extracellular space] + L-serine [extracellular space] <=> H+ [cytosol] + L-serine [cytosol]
   Genes: NRS_RS13535 or NRS_RS09210

149. Siroheme transport via ABC system
   ATP [cytosol] + H2O [cytosol] + Siroheme [extracellular space] => ADP [cytosol] + H+ [cytosol] + phosphate [cytosol] + Siroheme [cytosol]

150. sulfate transport in via proton symport
   H+ [extracellular space] + sulfate [extracellular space] <=> H+ [cytosol] + sulfate [cytosol]

151. spermidine transport via ABC system, EC 3.6.3.31
   ATP [cytosol] + H2O [cytosol] + Spermidine [extracellular space] => ADP [cytosol] + H+ [cytosol] + phosphate [cytosol] + Spermidine [cytosol]
   Genes: unknown gene and NRS_RS05615 and unknown gene and NRS_RS05605 and unknown gene and NRS_RS05610 and NRS_RS05620

152. succinate transport via proton symport
   H+ [extracellular space] + Succinate [extracellular space] <=> H+ [cytosol] + Succinate [cytosol]

153. sucrose transport via PEP:Pyr PTS, EC 2.7.1.69
   Phosphoenolpyruvate [cytosol] + Sucrose [extracellular space] => Pyruvate [cytosol] + Sucrose 6-phosphate [cytosol]
   Genes: NRS_RS13185 and NRS_RS13185 and unknown gene and NRS_RS05525

154. Thymidine Transport in via Proton Symport Reversible
   H+ [extracellular space] + Thymidine [extracellular space] <=> H+ [cytosol] + Thymidine [cytosol]
   Genes: NRS_RS02840

155. Thymidine Transport in via Sodium Symport
   Sodium [extracellular space] + Thymidine [extracellular space] => Sodium [cytosol] + Thymidine [cytosol]
   Genes: NRS_RS01770

156. thiamine transport via ABC system
   ATP [cytosol] + H2O [cytosol] + Thiamin [extracellular space] => ADP [cytosol] + H+ [cytosol] + phosphate [cytosol] + Thiamin [cytosol]
   Genes: unknown gene and NRS_RS05475 and NRS_RS05480

157. Trimethylamine N-oxide transport via proton symport, reversible
   H+ [extracellular space] + Trimethylamine N-oxide [extracellular space] <=> H+ [cytosol] + Trimethylamine N-oxide [cytosol]

158. Trimethylamine transport via proton symport, reversible
   H+ [extracellular space] + trimethylamine [extracellular space] <=> H+ [cytosol] + trimethylamine [cytosol]

159. trehalose transport via PEP:Pyr PTS, EC 2.7.1.69
   Phosphoenolpyruvate [cytosol] + Trehalose [extracellular space] => Pyruvate [cytosol] + alpha,alpha-Trehalose 6-phosphate [cytosol]
   Genes: unknown gene and NRS_RS05525 and NRS_RS02525 and NRS_RS02525

160. uracil transport in via proton symport
   H+ [extracellular space] + uracil [extracellular space] => H+ [cytosol] + uracil [cytosol]
   Genes: NRS_RS06150

161. Urea Transport via Facilitate Diffusion
   Urea [extracellular space] <=> Urea [cytosol]
   Genes: NRS_RS12685

162. Uridine Transport in via Proton Symport Reversible
   H+ [extracellular space] + Uridine [extracellular space] <=> H+ [cytosol] + Uridine [cytosol]
   Genes: NRS_RS02840

163. Uridine Transport in via Sodium Symport
   Sodium [extracellular space] + Uridine [extracellular space] => Sodium [cytosol] + Uridine [cytosol]
   Genes: NRS_RS01770

164. L-valine reversible transport via proton symport
   H+ [extracellular space] + L-valine [extracellular space] <=> H+ [cytosol] + L-valine [cytosol]
   Genes: NRS_RS01720 or NRS_RS07315 or NRS_RS01065

165. L-Valine Transport in via Sodium Symport
   Sodium [extracellular space] + L-valine [extracellular space] => Sodium [cytosol] + L-valine [cytosol]
   Genes: 367830.3.1648_27.peg or 367830.3.2424_27.peg

166. xanthine transport in via proton symport
   H+ [extracellular space] + Xanthine [extracellular space] => H+ [cytosol] + Xanthine [cytosol]
   Genes: 367830.3.2240.peg

167. zinc transport via ABC system, EC 3.6.3.5
   ATP [cytosol] + H2O [cytosol] + Zinc [extracellular space] => ADP [cytosol] + H+ [cytosol] + phosphate [cytosol] + Zinc [cytosol]
   Genes: NRS_RS08520 and unknown gene and NRS_RS08515

168. Major Facilitator (Mfs) Tcdb:2.A.18.6.3
   L-glutamate [extracellular space] + Sodium [extracellular space] => L-glutamate [cytosol] + Sodium [cytosol]
   Genes: NRS_RS13000

169. Free Diffusion
   formaldehyde [extracellular space] <=> formaldehyde [cytosol]

170. Major Facilitator(MFS) TCDB:2.A.1.14.6
   Chloride [extracellular space] <=> Chloride [cytosol]

171. 7-Aminoclonazepam transport, reversible, hypothetical reaction
   7-Aminoclonazepam [extracellular space] <=> 7-Aminoclonazepam [cytosol]

172. 7-Amino Nitrozepam transport, reversible, hypothetical reaction
   7-Amino Nitrozepam [extracellular space] <=> 7-Amino Nitrozepam [cytosol]

173. Chloramphenicol transport, reversible, hypothetical reaction
   Chloramphenicol [extracellular space] <=> Chloramphenicol [cytosol]

174. Clonazepam transport, reversible, hypothetical reaction
   Clonazepam [extracellular space] <=> Clonazepam [cytosol]

175. Nitrosochloramphenicol transport, reversible, hypothetical reaction
   Nitrosochloramphenicol [extracellular space] <=> Nitrosochloramphenicol [cytosol]

176. Nitrazepam transport, reversible, hypothetical reaction
   Nitrazepam, Benzalin, Neozepam [extracellular space] <=> Nitrazepam, Benzalin, Neozepam [cytosol]

177. Adenosylcobalamin transport via ABC system
   Adenosylcobalamin [extracellular space] + ATP [cytosol] + H2O [cytosol] => Adenosylcobalamin [cytosol] + ADP [cytosol] + H+ [cytosol] + phosphate [cytosol]
   Genes: 367830.3.1037_55.peg or 367830.3.913_55.peg

178. Release of B12 by SIMPle Diffusion
   Adenosylcobalamin [cytosol] => Adenosylcobalamin [extracellular space]

179. Cob(1)alamin transport via ABC system, EC 3.6.3.33
   ATP [cytosol] + Cob(I)alamin [extracellular space] + H2O [cytosol] => ADP [cytosol] + Cob(I)alamin [cytosol] + H+ [cytosol] + phosphate [cytosol]

180. Cobalamin secretion
   Cob(I)alamin [cytosol] => Cob(I)alamin [extracellular space]

181. Copper transport via ABC system, EC 3.6.3.4
   ATP [cytosol] + Cu2+ [extracellular space] + H2O [cytosol] => ADP [cytosol] + Cu2+ [cytosol] + H+ [cytosol] + phosphate [cytosol]
   Genes: NRS_RS14225 or NRS_RS00460 or NRS_RS00410

182. Copper export via ATPase, EC 3.6.3, 3.6.3.4
   ATP [cytosol] + Cu2+ [cytosol] + H2O [cytosol] => ADP [cytosol] + Cu2+ [extracellular space] + H+ [cytosol] + phosphate [cytosol]
   Genes: NRS_RS00410 or NRS_RS14225 or NRS_RS00460

183. H+/K+ Gastric/Non-Gastric P-ATPase And ABC ATPase, EC 3.6.3.10, 3.6.3.12
   ATP [cytosol] + H2O [cytosol] + potassium [extracellular space] => ADP [cytosol] + H+ [extracellular space] + potassium [cytosol] + phosphate [cytosol]
   Genes: NRS_RS11525 or NRS_RS11530 or NRS_RS11520

184. potassium transport via uniport reversible (facilitated diffusion)
   potassium [extracellular space] <=> potassium [cytosol]

185. potassium proton antiporter irreversible
   H+ [extracellular space] + potassium [cytosol] => H+ [cytosol] + potassium [extracellular space]
   Genes: NRS_RS05545

186. ammonium transport out via K+ antiport
   potassium [cytosol] + Ammonium [extracellular space] => potassium [extracellular space] + Ammonium [cytosol]
   Genes: NRS_RS11315

187. magnesium transport via ABC system, EC 3.6.3.2
   ATP [cytosol] + H2O [cytosol] + magnesium [extracellular space] => ADP [cytosol] + H+ [cytosol] + magnesium [cytosol] + phosphate [cytosol]

188. magnesium transport in/out via permease (no H+)
   magnesium [cytosol] <=> magnesium [extracellular space]
   Genes: NRS_RS13180 or NRS_RS13010

189. D-ribose transport out via ABC system
   ATP [cytosol] + H2O [cytosol] + D-ribose [cytosol] => ADP [cytosol] + H+ [cytosol] + phosphate [cytosol] + D-ribose [extracellular space]
   Genes: unknown gene and NRS_RS01495 and unknown genes

190. D-ribose transport via ABC system, EC 3.6.3.17
   ATP [cytosol] + H2O [cytosol] + D-ribose [extracellular space] => ADP [cytosol] + H+ [cytosol] + phosphate [cytosol] + D-ribose [cytosol]
   Genes: unknown genes and NRS_RS01495 and unknown gene) or NRS_RS01500